Lipids in Clostridium paraputrificum AGR2156
Subsystem of EMBL GEMs Clostridium paraputrificum AGR2156, a genome-scale metabolic model of Clostridium paraputrificum AGR2156. It holds 4 reactions and 1 gene.
The model file names no subsystems; reactions are grouped by the subsystem or pathway that their identifiers have in BiGG, VMH, KEGG or MetaCyc, so a group may be only a fragment of its pathway.

1. Acetyl CoA C acyltransferase  decanoyl CoA, EC 2.3.1.16
   Acetyl-CoA + Decanoyl CoA ⇌ 3-Oxododecanoyl-CoA + CoA  (cytosol)

2. Acetyl CoA C acyltransferase  dodecanoyl CoA
   Acetyl-CoA + Dodecanoyl CoA n C120CoA ⇌ 3-Oxotetradecanoyl-CoA + CoA  (cytosol)

3. Acyl CoA dehydrogenase  decanoyl CoA, EC 1.1.1, 1.3.99.3
   NAD+ + Decanoyl CoA ⇌ Trans-Dec-2-enoyl-CoA + H+ + NADH  (cytosol)
   Genes: G594_RS0112590 [WP_027098913_1]

4. Acyl CoA dehydrogenase  dodecanoyl CoA
   NAD+ + Dodecanoyl CoA n C120CoA ⇌ H+ + NADH + Trans Dodec 2 enoyl CoA  (cytosol)
   Genes: G594_RS0112590 [WP_027098913_1]